# Ribosome biogenesis in eukaryotes - Arthrobacter sp. ATA002
KEGG pathway arta03008
Organism: Arthrobacter sp. ATA002 (Prokaryotes > Bacteria > Actinomycetota > Arthrobacter)
The steps and any description are KEGG's general ones. This genome's genes are matched to them by orthology.
Only part of this genome's gene assignments is listed here.
Class: Genetic Information Processing > Translation

Ribosomes are the cellular factories responsible for making proteins. In eukaryotes, ribosome biogenesis involves the production and correct assembly of four rRNAs and about 80 ribosomal proteins. It requires hundreds of factors not present in the mature particle. In the absence of these proteins, ribosome biogenesis is stalled and cell growth is terminated even under optimal growth conditions. The primary pre-rRNA transcript is assembled into the 90S pre-ribosome, which contains both 40S and 60S assembly factors. Within this complex, the pre-rRNA is cleaved. pre-60S ribosomes are subjected to several sequential processing steps in the nucleoplasm involving numerous assembly intermediates before it is exported to the cytoplasm and matured into the 60S ribosomal subunit. The pre-40S ribosome is matured to the small ribosomal subunit in the cytoplasm by cleavage.

## Genes
rnc (OL239_07295): ribonuclease III [K03685; EC 3.1.26.3]
